One subsystem of lgmodiMM904_NADcorrected_1127_MTHFDi (tlawrence3/Tasmanian-Devil), a genome-scale metabolic model of Saccharomyces cerevisiae S288C: 7 reactions and 11 genes.
The model file names no subsystems; reactions are grouped by the subsystem or pathway that their identifiers have in BiGG, VMH, KEGG or MetaCyc, so a group may be only a fragment of its pathway.

reaction | equation | compartment | EC | gene rule | PMID
Glycerol dehydrogenase  NADP dependent | Glycerol + NADP+ => Dihydroxyacetone + H + Nicotinamide adenine dinucleotide phosphate reduced | cytosol | 1.1.1.156 | GCY1 [YOR120W] | -
Dihydroxyacetone kinase | ATP + Dihydroxyacetone => ADP + Dihydroxyacetone_phosphate + H | cytosol | 2.7.1.29 | DAK1 [YML070W] or DAK2 [YFL053W] | -
Glycerol 3 phosphate dehydrogenase  NAD   mitochondrial | Dihydroxyacetone_phosphate + H + Nicotinamide adenine dinucleotide reduced => Glycerol 3 phosphate + NAD+ | mitochondrion | 1.1.1.8, 1.1.1.94 | GPD2 [YOL059W] | -
Glycerol 3 phosphate dehydrogenase  FAD   mitochondrial | FAD + Glycerol 3 phosphate => Dihydroxyacetone_phosphate + FADH2 | mitochondrion | 1.1.5.3, 1.1.99.5 | GUT2 [YIL155C] | -
Phosphatidylcholine diacylglycerol acyltransferase | 1 2 Diacylglycerol yeast specific + Phosphatidylcholine yeast specific => 1 Acyl sn glycerol 3 phosphocholine yeast specific + triglyceride yeast specific | cytosol | - | LRO1 [YNR008W] | -
Triacylglycerol lipase  yeast specific | H2O + triglyceride yeast specific => 1 2 Diacylglycerol yeast specific + 0.02 Decanoate n C100 + 0.06 Dodecanoate n C120 + H + 0.27 Hexadecanoate n C160 + 0.17 Hexadecenoate n C161 + 0.05 octadecanoate n C180 + 0.24 octadecenoate n C181 + 0.09 octadecadienoate n C182 + 0.1 tetradecanoate n C140 | cytosol | - | TGL2 [YDR058C] or TGL3 [YMR313C] | -
Triglycerol synthesis | 1 2 Diacylglycerol yeast specific + 0.02 Decanoyl CoA n C100CoA + 0.06 Dodecanoyl CoA n C120CoA + 0.17 Hexadecenoyl CoA n C161CoA + 0.09 Octadecynoyl CoA n C182CoA + 0.24 Octadecenoyl CoA n C181CoA + 0.27 Palmitoyl CoA n C160CoA + 0.05 Stearoyl CoA n C180CoA + 0.1 Tetradecanoyl CoA n C140CoA => Coenzyme_A + triglyceride yeast specific | cytosol | - | DGA1 [YOR245C] or ARE1 [YCR048W] or ARE2 [YNR019W] | -

Subsystem: Glycerolipid metabolism